Lipopolysaccharide Biosynthesis / Recycling in Escherichia coli str. K-12 substr. MG1655
Subsystem of m9-EX_glyc_e:5.0-deletion_Ar2Context_Model (extrevaro/e-merlin), a genome-scale metabolic model of Escherichia coli str. K-12 substr. MG1655. It holds 40 reactions and 40 genes.
The model file names no subsystems; reactions are grouped by the subsystem or pathway that their identifiers have in BiGG, VMH, KEGG or MetaCyc, so a group may be only a fragment of its pathway.

1. 3-deoxy -D-manno-octulosonic -acid 8-phosphate synthase (KDOPS), EC 2.5.1.55
   D-Arabinose 5-phosphate + H2O + Phosphoenolpyruvate => Phosphate + 3-Deoxy-D-manno-octulosonate 8-phosphate  (cytosol)
   Genes: kdsA

2. 3-deoxy-manno-octulosonate-8-phosphatase (KDOPP), EC 3.1.3.45
   H2O + 3-Deoxy-D-manno-octulosonate 8-phosphate => Phosphate + 3-Deoxy-D-manno-2-octulosonate  (cytosol)
   Genes: kdsC

3. 3-deoxy-manno-octulosonate cytidylyltransferase (KDOCT2), EC 2.7.7.38
   CTP C9H12N3O14P3 + 3-Deoxy-D-manno-2-octulosonate => CMP-3-deoxy-D-manno-octulosonate + Diphosphate  (cytosol)
   Genes: kdsB

4. 3-deoxy-D-manno-octulosonic acid transferase (MOAT), EC 2.4.99.12
   CMP-3-deoxy-D-manno-octulosonate + 2,3,2'3'-Tetrakis(beta-hydroxymyristoyl)-D-glucosaminyl-1,6-beta-D-glucosamine 1,4'-bisphosphate => CMP C9H12N3O8P + H+ + KDO-lipid IV(A)  (cytosol)
   Genes: waaA

5. 3-deoxy-D-manno-octulosonic acid transferase (MOAT2), EC 2.4.99.13
   CMP-3-deoxy-D-manno-octulosonate + KDO-lipid IV(A) => CMP C9H12N3O8P + H+ + KDO(2)-lipid IV(A)  (cytosol)
   Genes: waaA

6. Endotoxin Synthesis (lauroyl transferase) (EDTXS1), EC 2.3.1.241
   Dodecanoyl-ACP (n-C12:0ACP) + KDO(2)-lipid IV(A) => Acyl carrier protein + KDO(2)-lipid IV(A) with laurate  (cytosol)
   Genes: lpxL

7. UDP-N-acetylglucosamine acyltransferase (UAGAAT), EC 2.3.1.129
   (R)-3-Hydroxytetradecanoyl-[acyl-carrier protein] + UDP-N-acetyl-D-glucosamine <=> Acyl carrier protein + UDP-3-O-(3-hydroxytetradecanoyl)-N-acetylglucosamine  (cytosol)
   Genes: lpxA and acpP

8. UDP-3-O-acetylglucosamine deacetylase (UHGADA), EC 3.5.1.108
   H2O + UDP-3-O-(3-hydroxytetradecanoyl)-N-acetylglucosamine => Acetate + UDP-3-O-(3-hydroxytetradecanoyl)-D-glucosamine  (cytosol)
   Genes: lpxC

9. UDP-3-O-(3-hydroxymyristoyl)glucosamine acyltransferase (U23GAAT), EC 2.3.1.191
   (R)-3-Hydroxytetradecanoyl-[acyl-carrier protein] + UDP-3-O-(3-hydroxytetradecanoyl)-D-glucosamine => Acyl carrier protein + H+ + UDP-2,3-bis(3-hydroxytetradecanoyl)glucosamine  (cytosol)
   Genes: lpxD

10. Lipid A disaccaride synthase (LPADSS), EC 2.4.1.182
   2,3-Bis(3-hydroxytetradecanoyl)-beta-D-glucosaminyl 1-phosphate + UDP-2,3-bis(3-hydroxytetradecanoyl)glucosamine => Lipid A Disaccharide + H+ + UDP C9H11N2O12P2  (cytosol)
   Genes: lpxB

11. Tetraacyldisaccharide 4'kinase (TDSK), EC 2.7.1.130
   ATP C10H12N5O13P3 + Lipid A Disaccharide => ADP C10H12N5O10P2 + 2,3,2'3'-Tetrakis(beta-hydroxymyristoyl)-D-glucosaminyl-1,6-beta-D-glucosamine 1,4'-bisphosphate + H+  (cytosol)
   Genes: lpxK

12. UDP-sugar hydrolase (USHD), EC 3.6.1.54
   H2O + UDP-2,3-bis(3-hydroxytetradecanoyl)glucosamine => 2,3-Bis(3-hydroxytetradecanoyl)-beta-D-glucosaminyl 1-phosphate + 2 H+ + UMP C9H11N2O9P  (cytosol)
   Genes: lpxH

13. Endotoxin Synthesis (myristoyl transferase) (EDTXS2), EC 2.3.1.243
   Myristoyl-ACP (n-C14:0ACP) + KDO(2)-lipid IV(A) with laurate => Acyl carrier protein + KDO(2)-lipid (A)  (cytosol)
   Genes: lpxM

14. Heptosyltransferase I (LPS core synthesis) (HEPT1), EC 2.4
   ADP-L-glycero-D-manno-heptose + KDO(2)-lipid (A) => ADP C10H12N5O10P2 + H+ + Heptosyl-kdo2-lipidA  (cytosol)
   Genes: waaC

15. Heptosyltransferase II (LPS core synthesis) (HEPT2), EC 2
   ADP-L-glycero-D-manno-heptose + Heptosyl-kdo2-lipidA => ADP C10H12N5O10P2 + H+ + Heptosyl-heptosyl-kdo2-lipidA  (cytosol)
   Genes: waaF

16. LPS heptose kinase I (LPS core synthesis) (HEPK1)
   ATP C10H12N5O13P3 + Heptosyl-heptosyl-kdo2-lipidA => ADP C10H12N5O10P2 + H+ + Phospho-heptosyl-heptosyl-kdo2-lipidA  (cytosol)
   Genes: waaP

17. Heptosyltransferase III (LPS core synthesis) (HEPT3)
   ADP-L-glycero-D-manno-heptose + Phospho-heptosyl-heptosyl-kdo2-lipidA => ADP C10H12N5O10P2 + H+ + Heptosyl-phospho-heptosyl-heptosyl-kdo2-lipidA  (cytosol)
   Genes: waaQ

18. LPS heptose kinase II (LPS core synthesis) (HEPK2)
   ATP C10H12N5O13P3 + Heptosyl-phospho-heptosyl-heptosyl-kdo2-lipidA => ADP C10H12N5O10P2 + H+ + Phospho-heptosyl-phospho-heptosyl-heptosyl-kdo2-lipidA  (cytosol)
   Genes: waaY

19. 3-deoxy-D-manno-octulosonic acid transferase III (LPS core biosynthesis) (MOAT3C)
   CMP-3-deoxy-D-manno-octulosonate + Phospho-heptosyl-phospho-heptosyl-heptosyl-kdo2-lipidA => CMP C9H12N3O8P + H+ + Kdo-phospho-heptosyl-phospho-heptosyl-heptosyl-kdo2-lipidA  (cytosol)
   Genes: waaZ

20. Rhamnosyltransferase I (LPS core biosynthesis) (RHAT1)
   DTDP-L-rhamnose + Kdo-phospho-heptosyl-phospho-heptosyl-heptosyl-kdo2-lipidA => DTDP C10H13N2O11P2 + H+ + Inner core oligosaccharide lipid A (E coli)  (cytosol)
   Genes: waaS

21. Glucosyltransferase I (LPS core synthesis) (GLCTR1)
   Inner core oligosaccharide lipid A (E coli) + UDPglucose => Glucosyl-inner core oligosaccharide lipid A + H+ + UDP C9H11N2O12P2  (cytosol)
   Genes: waaG

22. Galactosyltransferase I (LPS core synthesis) (GALT1)
   Glucosyl-inner core oligosaccharide lipid A + UDPglucose => Galactosyl-glucosyl-inner core oligosaccharide lipid A + H+ + UDP C9H11N2O12P2  (cytosol)
   Genes: waaB

23. Glucosyltransferase II (LPS core synthesis) (GLCTR2)
   Galactosyl-glucosyl-inner core oligosaccharide lipid A + UDPglucose => Glucosyl-galactosyl-glucosyl-inner core oligosaccharide lipid A + H+ + UDP C9H11N2O12P2  (cytosol)
   Genes: waaO

24. Glucosyltransferase III (LPS core synthesis) (GLCTR3)
   Glucosyl-galactosyl-glucosyl-inner core oligosaccharide lipid A + UDPglucose => Glucosyl-glucosyl-galactosyl-glucosyl-inner core oligosaccharide lipid A + H+ + UDP C9H11N2O12P2  (cytosol)
   Genes: waaJ

25. Heptosyltransferase IV (LPS core synthesis) (HEPT4), EC 2.4.1.56
   ADP-L-glycero-D-manno-heptose + Glucosyl-glucosyl-galactosyl-glucosyl-inner core oligosaccharide lipid A => ADP C10H12N5O10P2 + Core oligosaccharide lipid A + H+  (cytosol)
   Genes: waaU

26. Core oligosaccharide lipid A transport via ABC system (periplasm) (COLIPAabcpp)
   ATP C10H12N5O13P3 [cytosol] + Core oligosaccharide lipid A [cytosol] + H2O [cytosol] => ADP C10H12N5O10P2 [cytosol] + H+ [cytosol] + Phosphate [cytosol] + Core oligosaccharide lipid A [periplasm]
   Genes: msbA

27. Core oligosaccharide lipid A transport via ABC system (periplasm to extracellular) (COLIPAabctex)
   ATP C10H12N5O13P3 [cytosol] + H2O [cytosol] + Core oligosaccharide lipid A [periplasm] => ADP C10H12N5O10P2 [cytosol] + H+ [cytosol] + Phosphate [cytosol] + Core oligosaccharide lipid A [extracellular space]
   Genes: lptC and lptA and lptB and lptF and lptG

28. Core oligosaccharide lipid A:hexadecanoate transferase (n-C16:0) (extracellular membrane) (LIPAHT2ex)
   Core oligosaccharide lipid A + H+ + Hexadecanoate (n-C16:0) => H2O + Hepta-acylated core oligosaccharide lipid A (E. coli)  (extracellular space)
   Genes: pagP

29. Lipid A:hexadecanoate transferase (n-C16:0) (extracellular membrane) (LIPAHTex)
   H+ + Hexadecanoate (n-C16:0) + KDO(2)-lipid (A) => H2O + Hepta-acylated KDO(2)-lipid (A)  (extracellular space)
   Genes: pagP

30. Phosphoethanolamine transferase (c-C16:1) (PETNT161pp)
   KDO(2)-lipid (A) + Phosphatidylethanolamine (dihexadec-9enoyl, n-C16:1) => 1,2-Diacyl-sn-glycerol (dihexadec-9-enoyl, n-C16:1) + Phosphoethanolamine KDO(2)-lipid (A)  (periplasm)
   Genes: eptB

31. Phosphoethanolamine transferase (c-C16:1) (PETNT181pp)
   KDO(2)-lipid (A) + Phosphatidylethanolamine (dioctadec-11-enoyl, n-C18:1) => 1,2-Diacyl-sn-glycerol (dioctadec-11-enoyl, n-C18:1) + Phosphoethanolamine KDO(2)-lipid (A)  (periplasm)
   Genes: eptB

32. Sedoheptulose 7-phosphate isomerase (S7PI), EC 5.3.1.28
   Sedoheptulose 7-phosphate => D-Glycero-D-manno-heptose 7-phosphate  (cytosol)
   Genes: gmhA

33. D-glycero-D-manno-heptose 7-phosphate kinase (GMHEPK)
   ATP C10H12N5O13P3 + D-Glycero-D-manno-heptose 7-phosphate => ADP C10H12N5O10P2 + D-Glycero-D-manno-heptose 1,7-bisphosphate + H+  (cytosol)
   Genes: hldE

34. D-glycero-D-manno-heptose 1,7-bisphosphate phosphatase (GMHEPPA)
   D-Glycero-D-manno-heptose 1,7-bisphosphate + H2O => D-Glycero-D-manno-heptose 1-phosphate + Phosphate  (cytosol)
   Genes: gmhB

35. D-glycero-D-manno-hepose 1-phosphate adenyltransferase (GMHEPAT), EC 2.7.7.70
   ATP C10H12N5O13P3 + D-Glycero-D-manno-heptose 1-phosphate + H+ => ADP-D-glycero-D-manno-heptose + Diphosphate  (cytosol)
   Genes: hldE

36. ADP-D-glycero-D-manno-heptose epimerase (AGMHE), EC 5.1.3.20
   ADP-D-glycero-D-manno-heptose => ADP-L-glycero-D-manno-heptose  (cytosol)
   Genes: rfaD

37. UDP-glucuronate C-4'' decarboxylase (UDPGDC), EC 1.1.1.305
   NAD+ + UDP-D-glucuronate => CO2 + NADH + UDP-4-keto-pyranose  (cytosol)
   Genes: arnA

38. UDP-4''-ketopentose:UDP-4-amino-4-deoxy-L-arabinose aminotransferase (UDPKAAT), EC 2.6.1.87
   L-Glutamate + UDP-4-keto-pyranose <=> 2-Oxoglutarate + Uridine 5''-diphospho-{beta}-4-deoxy-4-amino-L-arabinose  (cytosol)
   Genes: arnB

39. UDP-L-Ara4N formyltransferase (ULA4NFT), EC 2.1.2.13
   10-Formyltetrahydrofolate + Uridine 5''-diphospho-{beta}-4-deoxy-4-amino-L-arabinose => H+ + 5,6,7,8-Tetrahydrofolate + Uridine 5''-diphospho-{beta}-4-deoxy-4-formamido-L-arabinose  (cytosol)
   Genes: arnA

40. Undecaprenyl phosphate-L-Ara4FN formylase (UPLA4FNF)
   H2O + Undecaprenyl phosphate-4-amino-4-formyl-L-arabinose => Formate + Undecaprenyl phosphate-4-amino-4-deoxy-L-arabinose  (cytosol)
   Genes: arnD

Genes: rfaD, msbA, lptC, lptA, lptB, lptF, lptG, lpxL, lpxM, waaG, waaO, waaB, waaJ, hldE, waaP, gmhB, waaY, waaC, waaF, waaQ, waaU, kdsB, kdsC, kdsA, lpxB, pagP, waaA, waaZ, eptB, gmhA, lpxK, lpxD, lpxA, acpP, lpxH, waaS, arnA, arnB, lpxC, arnD